Generic genome-scale metabolic model of Homo sapiens (saracardoso/Metabolic_Models): Beta oxidation of even-chain fatty acids (peroxisomal)
Organism: Homo sapiens
50 reactions and 9 genes.

reaction | equation | compartment | EC | gene rule | PMID
HMR_3053: HMR 3053 | 12,15,18,21-tetracosatetraenoyl-CoA + 11 CoA + 11 H2O + 11 NAD+ + 7 O2 -> 12 acetyl-CoA + 11 H+ + 7 H2O2 + 11 NADH | peroxisome | - | - | -
HMR_3054: HMR 3054 | (9Z,12Z,15Z,18Z,21Z)-tetracosapentaenoyl-CoA + 11 CoA + 11 H2O + 11 NAD+ + 6 O2 -> 12 acetyl-CoA + 11 H+ + 6 H2O2 + 11 NADH | peroxisome | - | - | -
HMR_3055: HMR 3055 | (9Z,12Z,15Z,18Z)-tetracosatetraenoyl-CoA + 11 CoA + 11 H2O + 11 NAD+ + 11 O2 -> 12 acetyl-CoA + 3 H+ + 11 H2O2 + 11 NADH | peroxisome | - | - | -
HMR_3057: Acyl Coenzyme A Oxidase | hexacosanoyl-CoA + O2 -> (2E)-hexacosenoyl-CoA + H2O2 | peroxisome | 1.3.3.6 | ACOX3 or ACOX1 | 7876265, 17458872
HMR_3058: Enoyl Coenzyme A Hydratase | (2E)-hexacosenoyl-CoA + H2O -> 3-hydroxyhexacosanoyl-CoA | peroxisome | 4.2.1.17 | HADHA and EHHADH and ECI1 and ECI2 | 16385454, 8902629, 9089413
HMR_3059: 3-Hydroxyacyl Coenzyme A Dehydrogenase | 3-hydroxyhexacosanoyl-CoA + NAD+ -> 3-oxohexacosanoyl-CoA + H+ + NADH | peroxisome | 1.1.1.35, 1.1.1.211 | ACAA1 and EHHADH and HSD17B4 | 16385454, 8902629, 9089413
HMR_3060 | 3-oxohexacosanoyl-CoA + CoA -> acetyl-CoA + tetracosanoyl-CoA | peroxisome | 2.3.1.16 | ACAA1 and MYO5B | 1679347
HMR_3062: Acyl Coenzyme A Oxidase | O2 + tetracosanoyl-CoA -> (2E)-tetracosenoyl-CoA + H2O2 | peroxisome | 1.3.3.6 | ACOX3 or ACOX1 | -
HMR_3063: Enoyl Coenzyme A Hydratase | (2E)-tetracosenoyl-CoA + H2O -> 3-hydroxytetracosanoyl-CoA | peroxisome | 4.2.1.17 | HADHA and EHHADH and ECI1 and ECI2 | -
HMR_3064: 3-Hydroxyacyl Coenzyme A Dehydrogenase | 3-hydroxytetracosanoyl-CoA + NAD+ -> 3-oxotetracosanoyl-CoA + H+ + NADH | peroxisome | 1.1.1.35, 1.1.1.211 | ACAA1 and EHHADH and HSD17B4 | -
HMR_3065: Acetyl Coenzyme A C-Acyltransferase | 3-oxotetracosanoyl-CoA + CoA -> acetyl-CoA + docosanoyl-CoA | peroxisome | 2.3.1.16 | ACAA1 and MYO5B | -
HMR_3066: Acyl Coenzyme A Oxidase | docosanoyl-CoA + O2 -> (2E)-docosenoyl-CoA + H2O2 | peroxisome | 1.3.3.6 | ACOX3 or ACOX1 | -
HMR_3067: Enoyl Coenzyme A Hydratase | (2E)-docosenoyl-CoA + H2O -> 3-hydroxydocosanoyl-CoA | peroxisome | 4.2.1.17 | HADHA and EHHADH and ECI1 and ECI2 | -
HMR_3068: 3-Hydroxyacyl Coenzyme A Dehydrogenase | 3-hydroxydocosanoyl-CoA + NAD+ -> 3-oxodocosanoyl-CoA + H+ + NADH | peroxisome | 1.1.1.35, 1.1.1.211 | ACAA1 and EHHADH and HSD17B4 | -
HMR_3069: Acetyl Coenzyme A C-Acyltransferase | 3-oxodocosanoyl-CoA + CoA -> acetyl-CoA + eicosanoyl-CoA | peroxisome | 2.3.1.16 | ACAA1 and MYO5B | -
HMR_3070: Acyl Coenzyme A Oxidase | eicosanoyl-CoA + O2 -> (2E)-eicosenoyl-CoA + H2O2 | peroxisome | 1.3.3.6 | ACOX3 or ACOX1 | -
HMR_3071: Enoyl Coenzyme A Hydratase | (2E)-eicosenoyl-CoA + H2O -> 3-hydroxyeicosanoyl-CoA | peroxisome | 4.2.1.17 | HADHA and EHHADH and ECI1 and ECI2 | -
HMR_3072: 3-Hydroxyacyl Coenzyme A Dehydrogenase | 3-hydroxyeicosanoyl-CoA + NAD+ -> 3-oxoeicosanoyl-CoA + H+ + NADH | peroxisome | 1.1.1.35, 1.1.1.211 | ACAA1 and EHHADH and HSD17B4 | -
HMR_3073: Acetyl Coenzyme A C-Acyltransferase | 3-oxoeicosanoyl-CoA + CoA -> acetyl-CoA + stearoyl-CoA | peroxisome | 2.3.1.16 | ACAA1 and MYO5B | -
HMR_3074 | O2 + stearoyl-CoA -> (2E)-octadecenoyl-CoA + H2O2 | peroxisome | 1.3.3.6 | ACOX3 or ACOX1 | -
HMR_3075: Enoyl Coenzyme A Hydratase | (2E)-octadecenoyl-CoA + H2O -> 3-hydroxyoctadecanoyl-CoA | peroxisome | 4.2.1.17 | HADHA and EHHADH and ECI1 and ECI2 | -
HMR_3076: 3-Hydroxyacyl Coenzyme A Dehydrogenase | 3-hydroxyoctadecanoyl-CoA + NAD+ -> 3-oxooctadecanoyl-CoA + H+ + NADH | peroxisome | 1.1.1.35, 1.1.1.211 | ACAA1 and EHHADH and HSD17B4 | -
HMR_3077 | 3-oxooctadecanoyl-CoA + CoA -> acetyl-CoA + palmitoyl-CoA | peroxisome | 2.3.1.16 | ACAA1 and MYO5B | -
HMR_3078 | O2 + palmitoyl-CoA -> (2E)-hexadecenoyl-CoA + H2O2 | peroxisome | 1.3.3.6 | ACOX3 or ACOX1 | 17603022, 6240978, 7876265
HMR_3079 | (2E)-hexadecenoyl-CoA + H2O -> (S)-3-hydroxyhexadecanoyl-CoA | peroxisome | 4.2.1.17 | HADHA and EHHADH and ECI1 and ECI2 | 8012501, 8188243
HMR_3080 | (S)-3-hydroxyhexadecanoyl-CoA + NAD+ -> 3-oxopalmitoyl-CoA + H+ + NADH | peroxisome | 1.1.1.35, 1.1.1.211 | ACAA1 and EHHADH and HSD17B4 | 10231530, 10329704, 1550553, 1651711, 7150615, 8188243, 8687463, 9553139
HMR_3081 | 3-oxopalmitoyl-CoA + CoA -> acetyl-CoA + myristoyl-CoA | peroxisome | 2.3.1.16 | ACAA1 and MYO5B | 10706581, 1121274, 1679347, 3194209, 6378901, 8241273
HMR_3082 | myristoyl-CoA + O2 -> (2E)-tetradecenoyl-CoA + H2O2 | peroxisome | 1.3.3.6 | ACOX3 or ACOX1 | 17603022, 6240978, 7876265
HMR_3083 | (2E)-tetradecenoyl-CoA + H2O -> (S)-3-hydroxytetradecanoyl-CoA | peroxisome | 4.2.1.17 | HADHA and EHHADH and ECI1 and ECI2 | 8012501, 8188243
HMR_3084 | (S)-3-hydroxytetradecanoyl-CoA + NAD+ -> 3-oxotetradecanoyl-CoA + H+ + NADH | peroxisome | 1.1.1.35, 1.1.1.211 | ACAA1 and EHHADH and HSD17B4 | 10231530, 10329704, 1550553, 1651711, 7150615, 8188243, 8687463, 9553139
HMR_3085 | 3-oxotetradecanoyl-CoA + CoA -> acetyl-CoA + lauroyl-CoA | peroxisome | 2.3.1.16 | ACAA1 and MYO5B | 1121274, 1679347, 3194209, 6378901, 8241273
HMR_3086 | lauroyl-CoA + O2 -> (2E)-dodecenoyl-CoA + H2O2 | peroxisome | 1.3.3.6 | ACOX3 or ACOX1 | 17603022, 6240978, 7876265
HMR_3087 | (2E)-dodecenoyl-CoA + H2O -> (S)-3-hydroxydodecanoyl-CoA | peroxisome | 4.2.1.17 | HADHA and EHHADH and ECI1 and ECI2 | 8012501, 8188243
HMR_3088 | (S)-3-hydroxydodecanoyl-CoA + NAD+ -> 3-oxododecanoyl-CoA + H+ + NADH | peroxisome | 1.1.1.35, 1.1.1.211 | ACAA1 and EHHADH and HSD17B4 | 10231530, 10329704, 1550553, 1651711, 7150615, 8188243, 8687463, 9553139
HMR_3089 | 3-oxododecanoyl-CoA + CoA -> acetyl-CoA + decanoyl-CoA | peroxisome | 2.3.1.16 | ACAA1 and MYO5B | 1121274, 1679347, 3194209, 6378901, 8241273
HMR_3090 | decanoyl-CoA + O2 -> (2E)-decenoyl-CoA + H2O2 | peroxisome | 1.3.3.6 | ACOX3 or ACOX1 | 17603022, 6240978, 7876265
HMR_3091 | (2E)-decenoyl-CoA + H2O -> (S)-hydroxydecanoyl-CoA | peroxisome | 4.2.1.17 | HADHA and EHHADH and ECI1 and ECI2 | 8012501, 8188243
HMR_3092 | (S)-hydroxydecanoyl-CoA + NAD+ -> 3-oxodecanoyl-CoA + H+ + NADH | peroxisome | 1.1.1.35, 1.1.1.211 | ACAA1 and EHHADH and HSD17B4 | 10231530, 10329704, 1550553, 1651711, 7150615, 8188243, 8687463, 9553139
HMR_3093 | 3-oxodecanoyl-CoA + CoA -> acetyl-CoA + octanoyl-CoA | peroxisome | 2.3.1.16 | ACAA1 and MYO5B | 1121274, 1679347, 3194209, 6378901, 8241273
HMR_3094: Acyl Coenzyme A Oxidase | O2 + octanoyl-CoA -> (2E)-octenoyl-CoA + H2O2 | peroxisome | 1.3.3.6 | ACOX3 or ACOX1 | 13295225, 3597357
HMR_3095: Enoyl Coenzyme A Hydratase | (2E)-octenoyl-CoA + H2O -> (S)-hydroxyoctanoyl-CoA | peroxisome | 4.2.1.17 | HADHA and EHHADH and ECI1 and ECI2 | 8012501, 8188243, 13295248
HMR_3096: 3-Hydroxyacyl Coenzyme A Dehydrogenase | (S)-hydroxyoctanoyl-CoA + NAD+ -> 3-oxooctanoyl-CoA + H+ + NADH | peroxisome | 1.1.1.35, 1.1.1.211 | ACAA1 and EHHADH and HSD17B4 | 10231530, 10329704, 1550553, 1651711, 7150615, 8188243, 8687463, 9553139, 8687463
HMR_3097: Acetyl Coenzyme A C-Acyltransferase | 3-oxooctanoyl-CoA + CoA -> acetyl-CoA + hexanoyl-CoA | peroxisome | 2.3.1.16 | ACAA1 and MYO5B | 1121274, 1679347, 3194209, 6378901, 8241273, 1550553
HMR_3098: Acyl Coenzyme A Oxidase | hexanoyl-CoA + O2 -> (2E)-hexenoyl-CoA + H2O2 | peroxisome | 1.3.3.6 | ACOX3 or ACOX1 | 13295225, 3597357
HMR_3099: Enoyl Coenzyme A Hydratase | (2E)-hexenoyl-CoA + H2O -> (S)-hydroxyhexanoyl-CoA | peroxisome | 4.2.1.17 | HADHA and EHHADH and ECI1 and ECI2 | 8012501, 8188243
HMR_3100: 3-Hydroxyacyl Coenzyme A Dehydrogenase | (S)-hydroxyhexanoyl-CoA + NAD+ -> 3-oxohexanoyl-CoA + H+ + NADH | peroxisome | 1.1.1.35, 1.1.1.211 | ACAA1 and EHHADH and HSD17B4 | 10231530, 10329704, 1550553, 1651711, 7150615, 8188243, 8687463, 9553139, 8687463
HMR_3101: Acetyl Coenzyme A C-Acyltransferase | 3-oxohexanoyl-CoA + CoA -> acetyl-CoA + butyryl-CoA | peroxisome | 2.3.1.16 | ACAA1 and MYO5B | 10806397, 1121274, 1679347, 1735445, 1979337, 2048733, 3194209, 6378901, 8241273, 1550553
HMR_3102: Acyl Coenzyme A Oxidase | butyryl-CoA + O2 -> crotonyl-CoA + H2O2 | peroxisome | 1.3.3.6 | ACOX3 or ACOX1 | 13295225, 3597357
HMR_3103 | crotonyl-CoA + H2O -> (S)-3-hydroxybutyryl-CoA | peroxisome | 4.2.1.17 | HADHA and EHHADH and ECI1 and ECI2 | 1735445, 8012501, 8188243, 13295248
HMR_3104 | (S)-3-hydroxybutyryl-CoA + NAD+ -> acetoacetyl-CoA + H+ + NADH | peroxisome | 1.1.1.35, 1.1.1.211 | ACAA1 and EHHADH and HSD17B4 | 10231530, 10329704, 1651711, 1735445, 6773478, 7150615, 8188243, 8687463, 9553139, 8687463, 10231530